# Cardiolipin Biosynthesis CL(12:0/13:0/13:0/18:2(9Z,11Z)) (SMP0616260)

Organism: Rattus norvegicus
Category: Metabolite Pathway / Metabolic
Propagated by homology from SMP0189460

## Summary
Cardiolipin (CL) is an important component of the inner mitochondrial membrane where it constitutes about 20% of the total lipid composition. It is essential for the optimal function of numerous enzymes that are involved in mitochondrial energy metabolism (Wikipedia). Cardiolipin biosynthesis occurs mainly in the mitochondria, but there also exists an alternative synthesis route for CDP-diacylglycerol that takes place in the endoplasmic reticulum. This second route may supplement this pathway. All membrane-localized enzymes are coloured dark green in the image. First, dihydroxyacetone phosphate (or glycerone phosphate) from glycolysis is used by the cytosolic enzyme glycerol-3-phosphate dehydrogenase [NAD(+)] to synthesize sn-glycerol 3-phosphate. Second, the mitochondrial outer membrane enzyme glycerol-3-phosphate acyltransferase esterifies an acyl-group to the sn-1 position of sn-glycerol 3-phosphate to form 1-acyl-sn-glycerol 3-phosphate (lysophosphatidic acid or LPA). Third, the enzyme 1-acyl-sn-glycerol-3-phosphate acyltransferase converts LPA into phosphatidic acid (PA or 1,2-diacyl-sn-glycerol 3-phosphate) by esterifying an acyl-group to the sn-2 position of the glycerol backbone. PA is then transferred to the inner mitochondrial membrane to continue cardiolipin synthesis. Fourth, magnesium-dependent phosphatidate cytidylyltransferase catalyzes the conversion of PA into CDP-diacylglycerol. Fifth, CDP-diacylglycerol--glycerol-3-phosphate 3-phosphatidyltransferase synthesizes phosphatidylglycerophosphate (PGP). Sixth, phosphatidylglycerophosphatase and protein-tyrosine phosphatase dephosphorylates PGP to form phosphatidylglycerol (PG). Last, cardiolipin synthase catalyzes the synthesis of cardiolipin by transferring a phosphatidyl group from a second CDP-diacylglycerol to PG. It requires a divalent metal cation cofactor.

## References
PMID 15057822, PMID 22673903, PMID 15489334, PMID 15632090